One subsystem of AGORA2 Escherichia coli DEC15E, a genome-scale metabolic model of Escherichia coli DEC15E, version 2.01: 16 reactions and 18 genes.

1. ATP phosphoribosyltransferase, EC 2.4.2.17
   ATP + 5-Phospho-alpha-D-ribose 1-diphosphate => Diphosphate + 1-(5-Phosphoribosyl)-ATP  (cytosol)
   Genes: 868210.3.2652_1.peg

2. phosphoribosyl-ATP pyrophosphatase, EC 3.6.1.31
   H2O + 1-(5-Phosphoribosyl)-ATP => H+ + Diphosphate + 1-(5-Phosphoribosyl)-AMP  (cytosol)
   Genes: 868210.3.2659_5_4.peg

3. phosphoribosyl-AMP cyclohydrolase, EC 3.5.4.19
   H2O + 1-(5-Phosphoribosyl)-AMP => 1-(5-Phosphoribosyl)-5-[(5-phosphoribosylamino)methylideneamino]imidazole-4-carboxamide  (cytosol)
   Genes: 868210.3.2659_5_4.peg

4. 1-(5-phosphoribosyl)-5-[(5-phosphoribosylamino)methylideneamino)imidazole-4-carboxamide isomerase, EC 5.3.1.16
   1-(5-Phosphoribosyl)-5-[(5-phosphoribosylamino)methylideneamino]imidazole-4-carboxamide <=> 5-[(5-phospho-1-deoxyribulos-1-ylamino)methylideneamino]-1-(5-phosphoribosyl)imidazole-4-carboxamide  (cytosol)
   Genes: 868210.3.2657_6.peg

5. Imidazole-glycerol-3-phosphate synthase, EC 2.4.2.-
   L-glutamine + 5-[(5-phospho-1-deoxyribulos-1-ylamino)methylideneamino]-1-(5-phosphoribosyl)imidazole-4-carboxamide => 5-Amino-1-(5-Phospho-D-ribosyl)imidazole-4-carboxamide + D-erythro-1-(Imidazol-4-yl)glycerol 3-phosphate + L-glutamate + H+  (cytosol)
   Genes: 868210.3.2656_7.peg

6. imidazoleglycerol-phosphate dehydratase, EC 4.2.1.19
   D-erythro-1-(Imidazol-4-yl)glycerol 3-phosphate => H2O + 3-(Imidazol-4-yl)-2-oxopropyl phosphate  (cytosol)
   Genes: 868210.3.2655_11_8.peg

7. Histidinol-phosphate aminotransferase (EC 2.6.1.9)
   2-Oxoglutarate + L-Histidinol phosphate <=> L-glutamate + 3-(Imidazol-4-yl)-2-oxopropyl phosphate  (cytosol)
   Genes: 868210.3.2654_9.peg

8. formimidoylglutamase, EC 3.5.3.8
   N-Formimidoyl-L-glutamate + H2O + H+ => Formamide + L-glutamate  (cytosol)
   Genes: BD72_RS01865

9. histidinol-phosphatase, EC 3.1.3.15
   H2O + L-Histidinol phosphate => L-Histidinol + phosphate  (cytosol)
   Genes: 868210.3.2655_11_8.peg

10. histidinol dehydrogenase, EC 1.1.1.23
   H2O + L-Histidinol + 2 NAD+ => 3 H+ + L-histidine + 2 NADH  (cytosol)
   Genes: 868210.3.2653_15.peg

11. Histidine Decarboxylase, EC 4.1.1.22, 4.1.1.28
   H+ + L-histidine => CO2 + Histamine  (cytosol)
   Genes: BD72_RS02130 or WP_001005579.1

12. L-histidinol:NAD+ oxidoreductase
   L-Histidinol + NAD+ <=> H+ + L-Histidinal + NADH  (cytosol)
   Genes: (WP_001440752.1 or BD72_RS12005) or (WP_001440752.1 or BD72_RS12005)

13. L-histidinal:NAD+ oxidoreductase
   H2O + L-Histidinal + NAD+ => 2 H+ + L-histidine + NADH  (cytosol)
   Genes: (WP_001440752.1 or BD72_RS12005) or (BD72_RS12005 or WP_001440752.1)

14. Imidazole Acetaldeyde Dehydrogenase, EC 1.2.1.3
   H2O + imidazole-4-acetaldehyde + NAD+ => 2 H+ + imidazol-4-ylacetate + NADH  (cytosol)
   Genes: WP_001075715.1 or WP_000138620.1 or WP_000183978.1 or WP_000115970.1

15. iad[c] amidohydrolase, EC 3.5.1.4
   H2O + Indole-3-acetamide => indole-3-acetate + Ammonium  (cytosol)
   Genes: BD72_RS22200

16. N-Formyl-L-aspartate amidohydrolase
   H2O + N-Formyl-L-aspartate <=> L-aspartate + Formate  (cytosol)
   Genes: BD72_RS13845

Genes: 868210.3.2652_1.peg, BD72_RS01865, BD72_RS02130, WP_001005579.1, 868210.3.2653_15.peg, WP_001440752.1, BD72_RS12005, 868210.3.2655_11_8.peg, 868210.3.2654_9.peg, 868210.3.2656_7.peg, WP_001075715.1, WP_000138620.1, WP_000183978.1, WP_000115970.1, BD72_RS22200, BD72_RS13845, 868210.3.2659_5_4.peg, 868210.3.2657_6.peg

Subsystem: Histidine metabolism